One subsystem of SRR9206218.asm1 (Gibbons-Lab/2021_microbiome_course_data), a genome-scale metabolic model of an organism or community that the file does not name: 3 reactions and 5 genes.
The model file names no subsystems; reactions are grouped by the subsystem or pathway that their identifiers have in BiGG, VMH, KEGG or MetaCyc, so a group may be only a fragment of its pathway.

1. Dihydrofolate reductase (NAD+), EC 1.5.1.3
   7,8-Dihydrofolate + H+ + NADH → NAD+ + 5,6,7,8-Tetrahydrofolate  (cytosol)
   Genes: k141_1309_19 or k141_1309_21

2. Glycine cleavage complex, EC 2.1.2.10
   S Aminomethyldihydrolipoylprotein CH6NS2X + 5,6,7,8-Tetrahydrofolate → Dihydrolipolprotein H2S2X + 5,10-Methylenetetrahydrofolate + Ammonium  (cytosol)
   Genes: k141_1343_40 or k141_608_36

3. FGFT_1
   N1-(5-Phospho-D-ribosyl)glycinamide + H2O + 5,10-Methenyltetrahydrofolate → N2-Formyl-N1-(5-phospho-D-ribosyl)glycinamide + 2 H+ + 5,6,7,8-Tetrahydrofolate  (cytosol)
   Genes: k141_1153_47

Genes: k141_1309_19, k141_1309_21, k141_1153_47, k141_1343_40, k141_608_36

Subsystem: One carbon pool by folate